Alginate biosynthesis in an organism or community that the file does not name
Subsystem of SRR9275234.asm1 (Gibbons-Lab/2021_microbiome_course_data), a genome-scale metabolic model of an organism or community that the file does not name. It holds 4 reactions and 2 genes.
The model file names no subsystems; reactions are grouped by the subsystem or pathway that their identifiers have in BiGG, VMH, KEGG or MetaCyc, so a group may be only a fragment of its pathway.

1. GDP mannose 6 dehydrogenase (GDPMANNDH)
   GDP-D-mannose + H2O + 2 NAD+ → GDP D mannuronate + 3 H+ + 2 NADH  (cytosol)
   Genes: k141_101_3

2. Prealginate biosynthesis from KT2440 (PALGSKT)
   5 GDP D mannuronate [cytosol] + H2O [cytosol] → 5 GDP [cytosol] + 5 H+ [periplasm] + Prealginate KT2440 beta 1 4 linked copolymers of beta D mannuronic acid 5 units [periplasm]

3. O Acetylation of Alginate  5 units   acetyl coa dependent (ALGAC5)
   5 Acetyl-CoA [cytosol] + Prealginate KT2440 beta 1 4 linked copolymers of beta D mannuronic acid 5 units [periplasm] → Alginate 5 units of D mannuronate completelly acetylated [periplasm] + 5 CoA [cytosol]
   Genes: k141_709_1

4. Alginate secretion  AlgE dependent (ALGSex6)
   Alginate 5 units of D mannuronate completelly acetylated [periplasm] → Alginate 5 units of D mannuronate completelly acetylated [extracellular space]